Arginine and proline metabolism in an organism or community that the file does not name
Subsystem of Oliveira2022 - GSM Model of the Xylella fastidiosa’s_iMS508 (dfasasfa/Xyllela-ecModel-from-GECKO), a genome-scale metabolic model of an organism or community that the file does not name. It holds 15 reactions and 9 genes.

reaction | equation | compartment | EC | gene rule | PMID
R03293__cytop: Hydroxyproline+NADP+=>L-1-Pyrroline-3-hydroxy-5-carboxylate+NADPH+H+ | Hydroxyproline + NADP+ → NADPH + L-1-Pyrroline-3-hydroxy-5-carboxylate + H+ | cytoplasm | 1.5.1.2 | B9J09_RS11580 | -
R00471__cytop: (4R)-4-Hydroxy-2-oxoglutarate<=>Pyruvate+Glyoxylate | (4R)-4-Hydroxy-2-oxoglutarate ⇌ Glyoxylate + Pyruvate | cytoplasm | 4.1.3.16 | B9J09_RS09345 | -
R03313__cytop: L-Glutamate5-semialdehyde+Orthophosphate+NADP+<=>L-Glutamyl5-phosphate+NADPH+H+ | L-Glutamate 5-semialdehyde + NADP+ + Orthophosphate ⇌ NADPH + L-Glutamyl 5-phosphate + H+ | cytoplasm | 1.2.1.41 | B9J09_RS09575 | -
R00178__cytop: S-Adenosyl-L-methionine+H+=>S-Adenosylmethioninamine+CO2 | S-Adenosyl-L-methionine + H+ → CO2 + S-Adenosylmethioninamine | cytoplasm | 4.1.1.50 | speD [B9J09_RS07150] | -
R02869__cytop: S-Adenosylmethioninamine+Spermidine=>5'-Methylthioadenosine+Spermine+H+ | Spermidine + S-Adenosylmethioninamine → Spermine + 5\'-Methylthioadenosine + H+ | cytoplasm | 2.5.1.22 | - | -
R01920__cytop: S-Adenosylmethioninamine+Putrescine=>5'-Methylthioadenosine+Spermidine+H+ | Putrescine + S-Adenosylmethioninamine → Spermidine + 5\'-Methylthioadenosine + H+ | cytoplasm | 2.5.1.16 | speE [B9J09_RS00610] | -
R03291__cytop: Hydroxyproline+NAD+=>L-1-Pyrroline-3-hydroxy-5-carboxylate+NADH+H+ | Hydroxyproline + NAD+ → L-1-Pyrroline-3-hydroxy-5-carboxylate + NADH + H+ | cytoplasm | 1.5.1.2 | B9J09_RS11580 | -
R00566__cytop: L-Arginine=>Agmatine+CO2 | L-Arginine → CO2 + Agmatine | cytoplasm | 4.1.1.19 | B9J09_RS00615 | -
R01416__cytop: Agmatine+H2O=>N-Carbamoylputrescine+Ammonia | Agmatine + H2O → N-Carbamoylputrescine + Ammonia | cytoplasm | 3.5.3.12 | B9J09_RS02850 | -
R01152__cytop: N-Carbamoylputrescine+H2O=>Putrescine+CO2+Ammonia | N-Carbamoylputrescine + H2O → Putrescine + Ammonia + CO2 | cytoplasm | 3.5.1.53 | B9J09_RS02845 | -
R03314__cytop: L-Glutamate5-semialdehyde<=>(S)-1-Pyrroline-5-carboxylate+H2O | L-Glutamate 5-semialdehyde ⇌ (S)-1-Pyrroline-5-carboxylate + H2O | cytoplasm | - | - | -
R01251__cytop: (S)-1-Pyrroline-5-carboxylate+NADPH+H+=>L-Proline+NADP+ | NADPH + (S)-1-Pyrroline-5-carboxylate + H+ → NADP+ + L-Proline | cytoplasm | 1.5.1.2 | B9J09_RS11580 | -
R01248__cytop: (S)-1-Pyrroline-5-carboxylate+NADH+H+=>L-Proline+NAD+ | (S)-1-Pyrroline-5-carboxylate + NADH + H+ → NAD+ + L-Proline | cytoplasm | 1.5.1.2 | B9J09_RS11580 | -
R00239__cytop: ATP+L-Glutamate=>ADP+L-Glutamyl5-phosphate | ATP + L-Glutamate → ADP + L-Glutamyl 5-phosphate | cytoplasm | 2.7.2.11 | B9J09_RS09580 | -
R00566__perip: L-Arginine=>Agmatine+CO2 | L-Arginine → Agmatine + CO2 | periplasm | 4.1.1.19 | B9J09_RS00615 | -